HCT_116_Zielinski_2017_core (PhysiCelldFBA/dfba_sbml_models): Glutamate metabolism
Organism: Homo sapiens
4 reactions and 6 genes.
The model file names no subsystems; reactions are grouped by the subsystem or pathway that their identifiers have in BiGG, VMH, KEGG or MetaCyc, so a group may be only a fragment of its pathway.

1. carbamoyl-phosphate synthase (ammonia) (mitochondria (CBPSam), EC 6.3.4.16, 6.3.5.5
   2 ATP + Bicarbonate + Ammonium -> 2 ADP + Carbamoyl phosphate + 2 H+ + Phosphate  (mitochondrion)
   Genes: CPS1 or CPS1

2. glutaminase (mitochondrial) (GLUNm), EC 1.4.1.13, 1.4.7.1, 3.5.1.2
   L-Glutamine + H2O -> L-Glutamate + Ammonium  (mitochondrion)
   Genes: GLS or GLS2 or GLS2

3. glutamate dehydrogenase (NADP), mitochondrial (GLUDym), EC 1.4.1.13, 1.4.1.3, 1.4.1.4
   L-Glutamate + H2O + NADP+ -> 2-Oxoglutarate + H+ + NADPH + Ammonium  (mitochondrion)
   Genes: GLUD2 or GLUD1

4. 1-pyrroline-5-carboxylate dehydrogenase, mitochondrial (P5CDm), EC 1.2.1.88, 1.5.1.12
   1-Pyrroline-5-carboxylate + 2 H2O + NADP+ -> L-Glutamate + H+ + NADPH  (mitochondrion)
   Genes: ALDH4A1 or ALDH4A1

Genes: CPS1, GLUD2, GLUD1, GLS, GLS2, ALDH4A1